One subsystem of SRR9222281.asm1 (Gibbons-Lab/2021_microbiome_course_data), a genome-scale metabolic model of an organism or community that the file does not name: 9 reactions and 26 genes.
The model file names no subsystems; reactions are grouped by the subsystem or pathway that their identifiers have in BiGG, VMH, KEGG or MetaCyc, so a group may be only a fragment of its pathway.

- L-Glutamine + H2O → L-Glutamate + Ammonium in the periplasm. Glutaminase (EC 1.4.1.13, 1.4.7.1, 3.5.1.2, 3.5.1.38, 4.3.3.6, 6.3.4.2, 6.3.5.2, 6.3.5.4, 6.3.5.5), encoded by k141_1483_19 or k141_2288_156.
- N-Acetyl-D-glucosamine 1-phosphate + H+ + UTP ⇌ Diphosphate + UDP-N-acetyl-D-galactosamine in the cytosol. UDP N acetylglucosamine diphosphorylase (EC 2.7.7.23), encoded by k141_115_64.
- ATP + L-Glutamate + Ammonium → ADP + L-Glutamine + H+ + Phosphate in the cytosol. Glutamine synthetase (EC 6.3.1.2), encoded by k141_1666_1 or k141_233_48 or k141_2410_5.
- L-Glutamine + H2O → L-Glutamate + Ammonium in the cytosol. Glutaminase (EC 1.4.1.13, 1.4.7.1, 3.5.1.2, 3.5.1.38, 4.3.3.6, 6.3.4.2, 6.3.5.2, 6.3.5.4, 6.3.5.5), encoded by k141_1125_10 or k141_1242_23 or k141_1483_19 or k141_1585_59 or k141_1585_60 or k141_2025_40 or k141_2288_201 or k141_2553_1 or k141_9_56.
- L-Glutamate + H+ → 4-Aminobutanoate + CO2 in the cytosol. Glutamate Decarboxylase (EC 4.1.1.15), encoded by k141_1483_38 or k141_154_1 or k141_2420_2 or k141_2553_2.
- L-Glutamate + H2O + NAD+ ⇌ 2-Oxoglutarate + H+ + NADH + Ammonium in the cytosol. Glutamate dehydrogenase  NAD (EC 1.4.1.2, 1.4.1.3, 1.4.1.4), encoded by k141_2288_151.
- L-Glutamate + H2O + NADP+ ⇌ 2-Oxoglutarate + H+ + NADPH + Ammonium in the cytosol. Glutamate dehydrogenase (NADP) (EC 1.4.1.13, 1.4.1.3, 1.4.1.4), encoded by k141_2288_151 or k141_2475_4 or (k141_481_197 and k141_481_198).
- 2-Oxoglutarate + L-Glutamine + H+ + NADH → 2 L-Glutamate + NAD+ in the cytosol. Glutamate synthase  NADH2 (EC 1.4.1.14), encoded by k141_1437_9 or k141_2025_40 or k141_481_197 or (k141_1204_1 and k141_481_197) or (k141_1483_290 and k141_481_197 and k141_560_187).
- 2-Oxoglutarate + L-Glutamine + H+ + NADPH → 2 L-Glutamate + NADP+ in the cytosol. Glutamate synthase (NADPH) (EC 1.4.1.13), encoded by k141_1437_9 or k141_2025_40 or k141_481_197 or k141_481_198 or (k141_1204_1 and k141_481_197) or (k141_481_197 and k141_481_198).

Subsystem: Glutamate metabolism